Gut microbiome atlas model msp_0125: Glyoxylate and dicarboxylate metabolism
Organism: Firmicutes bacterium CAG:24 / [Clostridium] sp. 2789STDY5834869 & 2789STDY5834922 (metagenomic species pangenome msp_0125)
10 reactions.
The model file names no subsystems; reactions are grouped by the subsystem or pathway that their identifiers have in BiGG, VMH, KEGG or MetaCyc, so a group may be only a fragment of its pathway.

1. hydrogen-peroxide:hydrogen-peroxide oxidoreductase, EC 1.11.1.6
   2 H2O2 -> 2 H2O + O2  (cytosol)

2. 4-Hydroxy-2-oxoglutarate glyoxylate-lyase, EC 4.1.3.16, 4.1.1.3, 4.1.2.14
   4-Hydroxy-2-oxoglutarate -> Pyruvate + Glyoxalate  (cytosol)

3. Glycolate:NADP+ oxidoreductase, EC 1.1.1.79, 1.1.1.26
   NADPH + Glyoxalate + H+ -> NADP + Glycolate  (cytosol)

4. (S)-2-Hydroxy-acid:oxygen 2-oxidoreductase, EC 1.1.3.15
   O2 + Glycolate -> H2O2 + Glyoxalate  (cytosol)

5. Glycolate:NAD+ oxidoreductase, EC 1.1.1.26, 1.1.1.29
   NADH + Glyoxalate + H+ -> NAD + Glycolate  (cytosol)

6. glycine synthase, EC 2.1.2.10
   NAD + Glycine + Tetrahydrofolate <-> NADH + CO2 + NH3 + 5-10-Methylenetetrahydrofolate  (cytosol)

7. 2-Phosphoglycolate phosphohydrolase, EC 3.1.3.18
   H2O + 2-Phosphoglycolate -> Phosphate + H+ + Glycolate  (cytosol)

8. Glycol:NAD+ oxidoreductase, EC 1.1.1.77
   NAD + 1,2-Ethanediol <-> NADH + H+ + Glycolaldehyde  (cytosol)

9. glycolaldehyde:NAD+ oxidoreductase, EC 1.2.1.21
   H2O + NAD + Glycolaldehyde -> NADH + 2 H+ + Glycolate  (cytosol)

10. L-Glutamate:ferredoxin oxidoreductase (transaminating), EC 1.4.7.1
   2-Oxoglutarate + L-Glutamine + 2 H+ + 2 Reducedferredoxin -> 2 L-Glutamate + 2 Oxidizedferredoxin  (cytosol)